One subsystem of PC (cumbof/muODE), a genome-scale metabolic model of an organism or community that the file does not name: 75 reactions and 6 genes.

- H+ + NADH + (2E)-Dodecenoyl-[acp] => NAD + Dodecanoyl-ACP in the cytosol. Dodecanoyl-[acyl-carrier protein]:malonyl-CoA C-acyltransferase(decarboxylating, oxoacyl- and enoyl-reducing) (EC 2.3.1.85, 2.3.1.86), encoded by CP102288_1_2608 or CP102288_1_2674.
- H+ + Dodecanoyl-ACP + Malonyl-acyl-carrierprotein- => CO2 + 3-oxotetradecanoyl-acp + ACP in the cytosol. dodecanoyl-[acyl-carrier-protein]:malonyl-[acyl-carrier-protein] C-acyltransferase (decarboxylating) (EC 2.3.1.180), encoded by CP102288_1_1806 or CP102288_1_2353 or CP102288_1_2608 or CP102288_1_2674.
- NADP + HMA <=> H+ + NADPH + 3-oxotetradecanoyl-acp in the cytosol. (3R)-3-Hydroxytetradecanoyl-[acyl-carrier-protein]:NADP+ oxidoreductase (EC 2.3.1.85, 2.3.1.86), encoded by CP102288_1_2608 or CP102288_1_2674 or CP102288_1_45.
- (R)-3-Hydroxybutanoyl-[acyl-carrier protein] => H2O + But-2-enoyl-[acyl-carrier protein] in the cytosol. (3R)-3-Hydroxybutanoyl-[acyl-carrier-protein] hydro-lyase (EC 4.2.1.59), encoded by CP102288_1_1540.
- H+ + NADH + But-2-enoyl-[acyl-carrier protein] => NAD + Butyryl-ACP in the cytosol. Butyryl-[acyl-carrier protein]:malonyl-CoA C-acyltransferase(decarboxylating, oxoacyl- and enoyl-reducing) (EC 2.3.1.85, 2.3.1.86), encoded by CP102288_1_2608 or CP102288_1_2674.
- H+ + Butyryl-ACP + Malonyl-acyl-carrierprotein- => CO2 + 3-Oxohexanoyl-[acp] + ACP in the cytosol. butyryl-[acyl-carrier protein]:malonyl-[acyl-carrier-protein] C-acyltransferase (decarboxylating) (EC 2.3.1.180), encoded by CP102288_1_1806 or CP102288_1_2353 or CP102288_1_2608 or CP102288_1_2674.
- NADP + D-3-Hydroxyhexanoyl-[acp] <=> H+ + NADPH + 3-Oxohexanoyl-[acp] in the cytosol. (3R)-3-Hydroxyhexanoyl-[acyl-carrier-protein]:NADP+ oxidoreductase (EC 2.3.1.85, 2.3.1.86), encoded by CP102288_1_2608 or CP102288_1_2674 or CP102288_1_45.
- (R)-3-Hydroxyacyl-[acyl-carrier protein] <=> H2O + But-2-enoyl-[acyl-carrier protein] in the cytosol. 3-hydroxyacyl-[acyl-carrier-protein] dehydratase (n-C4:0) (EC 4.2.1.59), encoded by CP102288_1_1540.
- D-3-Hydroxyhexanoyl-[acp] <=> H2O + (2E)-Hexenoyl-[acp] in the cytosol. (3R)-3-Hydroxybutanoyl-[acyl-carrier-protein] hydro-lyase (EC 4.2.1.59), encoded by CP102288_1_1540 or CP102288_1_2608 or CP102288_1_2674.
- H+ + NADH + (2E)-Hexenoyl-[acp] => NAD + Hexanoyl-ACP in the cytosol. Hexanoyl-[acyl-carrier protein]:malonyl-CoA C-acyltransferase(decarboxylating, oxoacyl- and enoyl-reducing) (EC 2.3.1.85, 2.3.1.86), encoded by CP102288_1_2608 or CP102288_1_2674.
- H+ + Hexanoyl-ACP + Malonyl-acyl-carrierprotein- => CO2 + 3-oxooctanoyl-acp + ACP in the cytosol. hexanoyl-[acyl-carrier protein]:malonyl-[acyl-carrier-protein] C-acyltransferase (decarboxylating) (EC 2.3.1.180), encoded by CP102288_1_1806 or CP102288_1_2353 or CP102288_1_2608 or CP102288_1_2674.
- NADP + (R)-3-Hydroxyoctanoyl-[acyl-carrier protein] <=> H+ + NADPH + 3-oxooctanoyl-acp in the cytosol. (3R)-3-Hydroxyoctanoyl-[acyl-carrier-protein]:NADP+ oxidoreductase (EC 2.3.1.85, 2.3.1.86), encoded by CP102288_1_2608 or CP102288_1_2674 or CP102288_1_45.
- R-3-hydroxypalmitoyl-acyl-carrierprotein- <=> H2O + (2E)-Hexadecenoyl-[acp] in the cytosol. (3R)-3-Hydroxypalmitoyl-[acyl-carrier-protein] hydro-lyase (EC 4.2.1.59), encoded by CP102288_1_1540 or CP102288_1_2608 or CP102288_1_2674.
- H+ + NADH + (2E)-Hexadecenoyl-[acp] => NAD + hexadecanoyl-acp in the cytosol. Hexadecanoyl-[acyl-carrier protein]:malonyl-CoA C-acyltransferase(decarboxylating, oxoacyl- and enoyl-reducing) (EC 2.3.1.85, 2.3.1.86), encoded by CP102288_1_2608 or CP102288_1_2674.
- H+ + NADH + (2E)-Hexadecenoyl-[acp] => NAD + Palmitoyl-ACP in the cytosol. trans hexadecenoyl-[acp] reductase (EC 1.3.1.9), no gene assigned.
- H+ + Malonyl-acyl-carrierprotein- + Palmitoyl-ACP => CO2 + ACP + 3-Oxooctadecanoyl-[acyl-carrier protein] in the cytosol. 3-oxoacyl-[acyl-carrier-protein] synthase (n-C18:0) (EC 2.3.1.179, 2.3.1.41), encoded by CP102288_1_2353.
- H+ + NADPH + 3-Oxooctadecanoyl-[acyl-carrier protein] <=> NADP + R-3-Hydroxyoctadecanoyl-acyl-carrierprotein- in the cytosol. 3-oxoacyl-[acyl-carrier-protein] reductase (n-C18:0) (EC 1.1.1.100), encoded by CP102288_1_45.
- R-3-Hydroxyoctadecanoyl-acyl-carrierprotein- => H2O + trans-octadec-2-enoyl-[acyl-carrier protein] in the cytosol. 3-hydroxyacyl-[acyl-carrier-protein] dehydratase (n-C18:0) (EC 4.2.1.59), encoded by CP102288_1_1540.
- (R)-3-Hydroxyoctanoyl-[acyl-carrier protein] => H2O + (2E)-Octenoyl-[acp] in the cytosol. (3R)-3-Hydroxybutanoyl-[acyl-carrier-protein] hydro-lyase (EC 4.2.1.59), encoded by CP102288_1_1540 or CP102288_1_2608 or CP102288_1_2674.
- H+ + NADH + (2E)-Octenoyl-[acp] => NAD + Octanoyl-ACP in the cytosol. Octanoyl-[acyl-carrier protein]:malonyl-CoA C-acyltransferase(decarboxylating, oxoacyl- and enoyl-reducing) (EC 2.3.1.85, 2.3.1.86), encoded by CP102288_1_2608 or CP102288_1_2674.
- H+ + Octanoyl-ACP + Malonyl-acyl-carrierprotein- => CO2 + 3-oxodecanoyl-acp + ACP in the cytosol. Octanoyl-[acyl-carrier protein]:malonyl-[acyl-carrier-protein] C-acyltransferase (decarboxylating) (EC 2.3.1.180), encoded by CP102288_1_1806 or CP102288_1_2353 or CP102288_1_2608 or CP102288_1_2674.
- H+ + NADPH + 3-oxodecanoyl-acp => NADP + (R)-3-Hydroxydecanoyl-[acyl-carrier protein] in the cytosol. (3R)-3-Hydroxydecanoyl-[acyl-carrier-protein]:NADP+ oxidoreductase (EC 2.3.1.85, 2.3.1.86), encoded by CP102288_1_2608 or CP102288_1_2674 or CP102288_1_45.
- (R)-3-Hydroxydecanoyl-[acyl-carrier protein] <=> H2O + (2E)-Decenoyl-[acp] in the cytosol. (3R)-3-Hydroxybutanoyl-[acyl-carrier-protein] hydro-lyase (EC 4.2.1.59), encoded by CP102288_1_1540 or CP102288_1_2608 or CP102288_1_2674.
- H+ + NADH + (2E)-Decenoyl-[acp] => NAD + Decanoyl-ACP in the cytosol. Decanoyl-[acyl-carrier protein]:malonyl-CoA C-acyltransferase(decarboxylating, oxoacyl- and enoyl-reducing) (EC 2.3.1.85, 2.3.1.86), encoded by CP102288_1_2608 or CP102288_1_2674.
- H+ + Decanoyl-ACP + Malonyl-acyl-carrierprotein- => CO2 + 3-oxododecanoyl-acp + ACP in the cytosol. Decanoyl-[acyl-carrier protein]:malonyl-[acyl-carrier-protein] C-acyltransferase (decarboxylating) (EC 2.3.1.180), encoded by CP102288_1_1806 or CP102288_1_2353 or CP102288_1_2608 or CP102288_1_2674.
- NADP + D-3-Hydroxydodecanoyl-[acp] <=> H+ + NADPH + 3-oxododecanoyl-acp in the cytosol. (3R)-3-Hydroxydodecanoyl-[acyl-carrier-protein]:NADP+ oxidoreductase (EC 2.3.1.85, 2.3.1.86), encoded by CP102288_1_2608 or CP102288_1_2674 or CP102288_1_45.
- HMA <=> H2O + (2E)-Tetradecenoyl-[acp] in the cytosol. (3R)-3-Hydroxypalmitoyl-[acyl-carrier-protein] hydro-lyase (EC 4.2.1.59), encoded by CP102288_1_1540 or CP102288_1_2608 or CP102288_1_2674.
- H+ + NADH + (2E)-Tetradecenoyl-[acp] => NAD + Myristoyl-ACP in the cytosol. Tetradecanoyl-[acyl-carrier protein]:malonyl-CoA C-acyltransferase(decarboxylating, oxoacyl- and enoyl-reducing) (EC 2.3.1.85, 2.3.1.86), encoded by CP102288_1_2608 or CP102288_1_2674.
- H+ + Myristoyl-ACP + Malonyl-acyl-carrierprotein- => CO2 + 3-oxohexadecanoyl-acp + ACP in the cytosol. Tetradecanoyl-[acyl-carrier protein]:malonyl-[acyl-carrier-protein] C-acyltransferase (decarboxylating) (EC 2.3.1.180), encoded by CP102288_1_1806 or CP102288_1_2353 or CP102288_1_2608 or CP102288_1_2674.
- NADP + R-3-hydroxypalmitoyl-acyl-carrierprotein- <=> H+ + NADPH + 3-oxohexadecanoyl-acp in the cytosol. (3R)-3-Hydroxypalmitoyl-[acyl-carrier-protein]:NADP+ oxidoreductase (EC 2.3.1.85, 2.3.1.86), encoded by CP102288_1_2608 or CP102288_1_2674 or CP102288_1_45.
- NADP + (R)-3-Hydroxybutanoyl-[acyl-carrier protein] <=> H+ + NADPH + Acetoacetyl-ACP in the cytosol. (3R)-3-Hydroxybutanoyl-[acyl-carrier protein]:NADP+ oxidoreductase (EC 2.3.1.85, 2.3.1.86), encoded by CP102288_1_2608 or CP102288_1_2674 or CP102288_1_45.
- H+ + Malonyl-acyl-carrierprotein- + Acetyl-ACP => CO2 + Acetoacetyl-ACP + ACP in the cytosol. Acyl-[acyl-carrier-protein]:malonyl-[acyl-carrier-protein] C-acyltransferase (decarboxylating) (EC 2.3.1.180), encoded by CP102288_1_1806 or CP102288_1_2353 or CP102288_1_2608 or CP102288_1_2674.
- H+ + NADPH + 4-methyl-3-oxo-hexanoyl-ACP <=> NADP + 4-methyl-3-hydroxy-hexanoyl-ACP in the cytosol. 4-methyl-3-oxo-hexanoyl-ACP:NADP+ oxidoreductase (EC 1.1.1.100), encoded by CP102288_1_45.
- H+ + NADPH + 6-methyl-3-oxo-octanoyl-ACP <=> NADP + 6-methyl-3-hydroxy-octanoyl-ACP in the cytosol. 6-methyl-3-oxo-octanoyl-ACP:NADP+ oxidoreductase (EC 1.1.1.100), encoded by CP102288_1_45.
- H+ + NADPH + 8-methyl-3-oxo-decanoyl-ACP <=> NADP + 8-methyl-3-hydroxy-decanoyl-ACP in the cytosol. 8-methyl-3-oxo-decanoyl-ACP:NADP+ oxidoreductase (EC 1.1.1.100), encoded by CP102288_1_45.
- H+ + NADPH + 10-methyl-3-oxo-dodecanoyl-ACP <=> NADP + 10-methyl-3-hydroxy-dodecanoyl-ACP in the cytosol. 10-methyl-3-oxo-dodecanoyl-ACP:NADP+ oxidoreductase (EC 1.1.1.100), encoded by CP102288_1_45.
- H+ + NADPH + 12-methyl-3-oxo-tetra-decanoyl-ACP <=> NADP + 12-methyl-3-hydroxy-tetra-decanoyl-ACP in the cytosol. 12-methyl-3-oxo-tetra-decanoyl-ACP:NADP+ oxidoreductase (EC 1.1.1.100), encoded by CP102288_1_45.
- H+ + NADPH + 14-methyl-3-oxo-hexa-decanoyl-ACP <=> NADP + 14-methyl-3-hydroxy-hexa-decanoyl-ACP in the cytosol. 14-methyl-3-oxo-hexa-decanoyl-ACP:NADP+ oxidoreductase (EC 1.1.1.100), encoded by CP102288_1_45.
- H+ + NADPH + 5-methyl-3-oxo-hexanoyl-ACP <=> NADP + 5-methyl-3-hydroxy-hexanoyl-ACP in the cytosol. 5-methyl-3-oxo-hexanoyl-ACP:NADP+ oxidoreductase (EC 1.1.1.100), encoded by CP102288_1_45.
- H+ + NADPH + 7-methyl-3-oxo-octanoyl-ACP <=> NADP + 7-methyl-3-hydroxy-octanoyl-ACP in the cytosol. 7-methyl-3-oxo-octanoyl-ACP:NADP+ oxidoreductase (EC 1.1.1.100), encoded by CP102288_1_45.
- H+ + NADPH + 9-methyl-3-oxo-decanoyl-ACP <=> NADP + 9-methyl-3-hydroxy-decanoyl-ACP in the cytosol. 9-methyl-3-oxo-decanoyl-ACP:NADP+ oxidoreductase (EC 1.1.1.100), encoded by CP102288_1_45.
- H+ + NADPH + 11-methyl-3-oxo-dodecanoyl-ACP <=> NADP + 11-methyl-3-hydroxy-dodecanoyl-ACP in the cytosol. 11-methyl-3-oxo-dodecanoyl-ACP:NADP+ oxidoreductase (EC 1.1.1.100), encoded by CP102288_1_45.
- H+ + NADPH + 13-methyl-3-oxo-tetra-decanoyl-ACP <=> NADP + 13-methyl-3-hydroxy-tetra-decanoyl-ACP in the cytosol. 13-methyl-3-oxo-tetra-decanoyl-ACP:NADP+ oxidoreductase (EC 1.1.1.100), encoded by CP102288_1_45.
- H+ + NADPH + 15-methyl-3-oxo-hexa-decanoyl-ACP <=> NADP + 15-methyl-3-hydroxy-hexa-decanoyl-ACP in the cytosol. 15-methyl-3-oxo-hexa-decanoyl-ACP:NADP+ oxidoreductase (EC 1.1.1.100), encoded by CP102288_1_45.
- H+ + NADPH + 4-methyl-3-oxo-pentanoyl-ACP <=> NADP + 4-methyl-3-hydroxy-pentanoyl-ACP in the cytosol. 4-methyl-3-oxo-pentanoyl-ACP:NADP+ oxidoreductase (EC 1.1.1.100), encoded by CP102288_1_45.
- H+ + NADPH + 6-methyl-3-oxo-heptanoyl-ACP <=> NADP + 6-methyl-3-hydroxy-heptanoyl-ACP in the cytosol. 6-methyl-3-oxo-heptanoyl-ACP:NADP+ oxidoreductase (EC 1.1.1.100), encoded by CP102288_1_45.
- H+ + NADPH + 8-methyl-3-oxo-nonanoyl-ACP <=> NADP + 8-methyl-3-hydroxy-nonanoyl-ACP in the cytosol. 8-methyl-3-oxo-nonanoyl-ACP:NADP+ oxidoreductase (EC 1.1.1.100), encoded by CP102288_1_45.
- H+ + NADPH + 10-methyl-3-oxo-undecanoyl-ACP <=> NADP + 10-methyl-3-hydroxy-undecanoyl-ACP in the cytosol. 10-methyl-3-oxo-undecanoyl-ACP:NADP+ oxidoreductase (EC 1.1.1.100), encoded by CP102288_1_45.
- H+ + NADPH + 12-methyl-3-oxo-tridecanoyl-ACP <=> NADP + 12-methyl-3-hydroxy-tridecanoyl-ACP in the cytosol. 12-methyl-3-oxo-tridecanoyl-ACP:NADP+ oxidoreductase (EC 1.1.1.100), encoded by CP102288_1_45.
- H+ + NADPH + 14-methyl-3-oxo-pentadecanoyl-ACP <=> NADP + 14-methyl-3-hydroxy-pentadecanoyl-ACP in the cytosol. 14-methyl-3-oxo-pentadecanoyl-ACP:NADP+ oxidoreductase (EC 1.1.1.100), encoded by CP102288_1_45.
- H+ + NADPH + 3-Oxooctodecanoyl-ACP <=> NADP + 3-Hydroxyoctodecanoyl-ACP in the cytosol. 3-Hydroxyoctodecanoyl-ACP:NADP+ oxidoreductase (EC 1.1.1.100), encoded by CP102288_1_45.
- H+ + NADH + trans-2,3-Dehydroacyl-[acyl-carrier protein] => NAD + Acyl-[acyl-carrier protein] in the cytosol. acyl-[acyl-carrier-protein]:NAD+ oxidoreductase (EC 1.3.1.9), no gene assigned.
- R-3-hydroxypalmitoyl-acyl-carrierprotein- <=> H2O + 2-Hexadecenoyl-[acyl-carrier protein] in the cytosol. (3R)-3-Hydroxypalmitoyl-[acyl-carrier protein] hydro-lyase (EC 4.2.1.59), encoded by CP102288_1_1540.
- H+ + NADH + (2E)-Octadecenoyl-[acp] => NAD + Stearoyl-[acyl-carrier protein] in the cytosol. rxn07579 (EC 1.3.1.9), no gene assigned.
- H+ + Malonyl-acyl-carrierprotein- + cis-dec-3-enoyl-[acyl-carrier protein] => CO2 + ACP + 3-oxo-cis-dodec-5-enoyl-[acyl-carrier protein] in the cytosol. 3-oxoacyl-[acyl-carrier-protein] synthase (n-C12:1) (EC 2.3.1.179, 2.3.1.41), encoded by CP102288_1_2353.
- H+ + NADPH + 3-oxo-cis-dodec-5-enoyl-[acyl-carrier protein] <=> NADP + (R)-3-hydroxy-cis-dodec-5-enoyl-[acyl-carrier protein] in the cytosol. 3-oxoacyl-[acyl-carrier-protein] reductase (n-C12:1) (EC 1.1.1.100), encoded by CP102288_1_45.
- (R)-3-hydroxy-cis-dodec-5-enoyl-[acyl-carrier protein] => H2O + trans-3-cis-5-dodecenoyl-[acyl-carrier protein] in the cytosol. 3-hydroxyacyl-[acyl-carrier-protein] dehydratase (n-C12:1) (EC 4.2.1.59), encoded by CP102288_1_1540.
- H+ + NADH + trans-3-cis-5-dodecenoyl-[acyl-carrier protein] <=> NAD + cis-dodec-5-enoyl-[acyl-carrier protein] in the cytosol. enoyl-[acyl-carrier-protein] reductase (NADH) (n-C12:1) (EC 1.3.1.9), no gene assigned.
- H+ + Malonyl-acyl-carrierprotein- + cis-dodec-5-enoyl-[acyl-carrier protein] => CO2 + ACP + 3-oxo-cis-myristol-7-eoyl-[acyl-carrier protein] in the cytosol. 3-oxoacyl-[acyl-carrier-protein] synthase (n-C14:1) (EC 2.3.1.179, 2.3.1.41), encoded by CP102288_1_2353.
- H+ + NADPH + 3-oxo-cis-myristol-7-eoyl-[acyl-carrier protein] <=> NADP + (R)-3-hydroxy-cis-myristol-7-eoyl-[acyl-carrier protein] in the cytosol. 3-oxoacyl-[acyl-carrier-protein] reductase (n-C14:1) (EC 1.1.1.100), encoded by CP102288_1_45.
- (R)-3-hydroxy-cis-myristol-7-eoyl-[acyl-carrier protein] => H2O + trans-3-cis-7-myristoleoyl-[acyl-carrier protein] in the cytosol. 3-hydroxyacyl-[acyl-carrier-protein] dehydratase (n-C14:1) (EC 4.2.1.59), encoded by CP102288_1_1540.
- H+ + NADH + trans-3-cis-7-myristoleoyl-[acyl-carrier protein] <=> NAD + Tetradecenoyl-ACP in the cytosol. enoyl-[acyl-carrier-protein] reductase (NADH) (n-C14:1) (EC 1.3.1.9), no gene assigned.
- H+ + Malonyl-acyl-carrierprotein- + Tetradecenoyl-ACP => CO2 + ACP + 3-oxo-cis-palm-9-eoyl-[acyl-carrier protein] in the cytosol. 3-oxoacyl-[acyl-carrier-protein] synthase (n-C16:1) (EC 2.3.1.179, 2.3.1.41), encoded by CP102288_1_2353.
- H+ + NADPH + 3-oxo-cis-palm-9-eoyl-[acyl-carrier protein] <=> NADP + (R)-3-hydroxy-cis-palm-9-eoyl-[acyl-carrier protein] in the cytosol. 3-oxoacyl-[acyl-carrier-protein] reductase (n-C16:1) (EC 1.1.1.100), encoded by CP102288_1_45.
- (R)-3-hydroxy-cis-palm-9-eoyl-[acyl-carrier protein] => H2O + trans-3-cis-9-palmitoleoyl-[acyl-carrier protein] in the cytosol. 3-hydroxyacyl-[acyl-carrier-protein] dehydratase (n-C16:1) (EC 4.2.1.59), encoded by CP102288_1_1540.
- H+ + NADH + trans-3-cis-9-palmitoleoyl-[acyl-carrier protein] <=> NAD + Hexadecenoyl-ACP in the cytosol. enoyl-[acyl-carrier-protein] reductase (NADH) (n-C16:1) (EC 1.3.1.9), no gene assigned.
- H+ + Malonyl-acyl-carrierprotein- + Hexadecenoyl-ACP => CO2 + ACP + 3-oxo-cis-vacc-11-enoyl-[acyl-carrier protein] in the cytosol. 3-oxoacyl-[acyl-carrier-protein] synthase (n-C18:1) (EC 2.3.1.179, 2.3.1.41), encoded by CP102288_1_2353.
- H+ + NADPH + 3-oxo-cis-vacc-11-enoyl-[acyl-carrier protein] <=> NADP + (R)-3-hydroxy-cis-vacc-11-enoyl-[acyl-carrier protein] in the cytosol. 3-oxoacyl-[acyl-carrier-protein] reductase (n-C18:1) (EC 1.1.1.100), encoded by CP102288_1_45.
- (R)-3-hydroxy-cis-vacc-11-enoyl-[acyl-carrier protein] => H2O + trans-3-cis-11-vacceoyl-[acyl-carrier protein] in the cytosol. 3-hydroxyacyl-[acyl-carrier-protein] dehydratase (n-C18:1) (EC 4.2.1.59), encoded by CP102288_1_1540.
- H+ + NADH + trans-3-cis-11-vacceoyl-[acyl-carrier protein] <=> NAD + Octadecenoyl-ACP in the cytosol. enoyl-[acyl-carrier-protein] reductase (NADH) (n-C18:1) (EC 1.3.1.9), no gene assigned.
- 12 H+ + 8 NADPH + 4 Malonyl-acyl-carrierprotein- + Iso-C6:0 ACP => 4 CO2 + 4 H2O + 8 NADP + 4 ACP + Iso-C14:0 ACP in the cytosol. b-ketoacyl synthetase (Iso-C14:0) (EC 2.3.1.179, 2.3.1.41), encoded by CP102288_1_2353.
- 12 H+ + 8 NADPH + 4 Malonyl-acyl-carrierprotein- + Iso-C7:0 ACP => 4 CO2 + 4 H2O + 8 NADP + 4 ACP + iso-C15:0 ACP in the cytosol. b-ketoacyl synthetase (Iso-C15:0) (EC 2.3.1.179, 2.3.1.41), encoded by CP102288_1_2353.
- 15 H+ + 10 NADPH + 5 Malonyl-acyl-carrierprotein- + Fatty Acid (n-C5:0 ACP) => 5 CO2 + 5 H2O + 10 NADP + 5 ACP + pentadecanoyl-ACP (n-C15:0ACP) in the cytosol. b-ketoacyl synthetase (C15:0) (EC 2.3.1.179, 2.3.1.41), encoded by CP102288_1_2353.
- 15 H+ + 10 NADPH + 5 Malonyl-acyl-carrierprotein- + Iso-C6:0 ACP => 5 CO2 + 5 H2O + 10 NADP + 5 ACP + Iso-C16:0 ACP in the cytosol. b-ketoacyl synthetase (Iso-C16:0) (EC 2.3.1.179, 2.3.1.41), encoded by CP102288_1_2353.
- 18 H+ + 12 NADPH + 6 Malonyl-acyl-carrierprotein- + Fatty Acid (n-C5:0 ACP) => 6 CO2 + 6 H2O + 12 NADP + 6 ACP + heptadecanoyl-ACP (n-C17:0ACP) in the cytosol. b-ketoacyl synthetase (C17:0) (EC 2.3.1.179, 2.3.1.41), encoded by CP102288_1_2353.

Genes: CP102288_1_2608, CP102288_1_2674, CP102288_1_1540, CP102288_1_45, CP102288_1_1806, CP102288_1_2353

Subsystem: oleate biosynthesis IV (anaerobic)